Metabolic pathways - Janthinobacterium aestuarii (part 4 of 5)
KEGG pathway jae01100
Organism: Janthinobacterium aestuarii (Prokaryotes > Bacteria > Betaproteobacteria > Janthinobacterium)
Projected from a reference pathway through KEGG orthologs, so not all of it need apply to this organism.
Only part of this genome's gene assignments is listed here.

## GDP-DDmanHep biosynthesis, sedoheptulose-7P => GDP-DDmanHep (module M01028, partly present)
(2) D-glycero-alpha-D-manno-Heptose 7-phosphate <=> D-glycero-alpha-D-manno-Heptose 1,7-bisphosphate. Reaction R09770.
(3) D-glycero-alpha-D-manno-Heptose 1,7-bisphosphate <=> D-glycero-alpha-D-manno-Heptose 1-phosphate. D-glycero-alpha-D-manno-Heptose 1,7-bisphosphate + H2O <=> D-glycero-alpha-D-manno-Heptose 1-phosphate + Orthophosphate (R09771, EC 3.1.3.83). Catalysed by D-glycero-D-manno-heptose 1,7-bisphosphate phosphatase: gmhB.
(4) D-glycero-alpha-D-manno-Heptose 1-phosphate <=> GDP-D-glycero-alpha-D-manno-heptose. Reaction R09772.

## Further reactions
* 3-Oxohexanoyl-CoA <=> Butanoyl-CoA + Acetyl-CoA. Acetyl-CoA + Butanoyl-CoA <=> CoA + 3-Oxohexanoyl-CoA (R01177, EC 2.3.1.9). Catalysed by acetyl-CoA C-acetyltransferase: OPV09_00740.
* Acetoacetyl-CoA <=> Acetyl-CoA. 2 Acetyl-CoA <=> CoA + Acetoacetyl-CoA (R00238, EC 2.3.1.9). Catalysed by acetyl-CoA C-acetyltransferase: OPV09_00740.
* Acetyl-CoA <=> Malonyl-CoA. ATP + Acetyl-CoA + HCO3- <=> ADP + Orthophosphate + Malonyl-CoA (R00742, EC 6.4.1.2). Catalysed by acetyl-CoA carboxylase, biotin carboxylase subunit: accC (OPV09_25780); acetyl-CoA carboxylase carboxyl transferase subunit beta: accD (OPV09_22520); acetyl-CoA carboxylase biotin carboxyl carrier protein: accB (OPV09_25775).
* Malonyl-CoA + Acyl-carrier protein <=> Malonyl-[acyl-carrier protein]. Malonyl-CoA + Acyl-carrier protein <=> CoA + Malonyl-[acyl-carrier protein] (R01626, EC 2.3.1.39). Catalysed by [acyl-carrier-protein] S-malonyltransferase: fabD (OPV09_20305).
* Phosphoenolpyruvate <=> Oxaloacetate. Orthophosphate + Oxaloacetate <=> H2O + Phosphoenolpyruvate + CO2 (R00345, EC 4.1.1.31). Catalysed by phosphoenolpyruvate carboxylase: ppc (OPV09_10220), ppc (OPV09_16930).
* Succinate <=> Succinyl-CoA. ATP + Succinate + CoA <=> ADP + Orthophosphate + Succinyl-CoA (R00405, EC 6.2.1.5). Catalysed by succinyl-CoA synthetase alpha subunit: sucD (OPV09_26905); succinyl-CoA synthetase beta subunit: sucC (OPV09_26910).
* 2-Oxoglutarate <=> L-Glutamate. L-Glutamate + NADP+ + H2O <=> 2-Oxoglutarate + Ammonia + NADPH + H+ (R00248, EC 1.4.1.4). Catalysed by glutamate dehydrogenase (NADP+): gdhA (OPV09_04590).
* D-Erythrose 4-phosphate + Glycerone phosphate <=> Sedoheptulose 1,7-bisphosphate. Sedoheptulose 1,7-bisphosphate <=> Glycerone phosphate + D-Erythrose 4-phosphate (R01829, EC 4.1.2.13). Catalysed by fructose-bisphosphate aldolase, class II: fba.
* S-Adenosyl-L-methionine <=> S-Adenosylmethioninamine. S-Adenosyl-L-methionine + H+ <=> S-Adenosylmethioninamine + CO2 (R00178, EC 4.1.1.50). Catalysed by S-adenosylmethionine decarboxylase: speD (OPV09_01695).
* Uroporphyrinogen III <=> Precorrin 2. 2 S-Adenosyl-L-methionine + Uroporphyrinogen III <=> 2 S-Adenosyl-L-homocysteine + Precorrin 2 (R03194, EC 2.1.1.107). Catalysed by uroporphyrin-III C-methyltransferase: cobA (OPV09_08790), cobA (OPV09_12630).
* Geranylgeranyl diphosphate <=> Prephytoene diphosphate. 2 Geranylgeranyl diphosphate <=> Diphosphate + Prephytoene diphosphate (R02065, EC 2.5.1.32). Catalysed by 15-cis-phytoene synthase: hpnD (OPV09_14690).
* Prephytoene diphosphate <=> 15-cis-Phytoene. Prephytoene diphosphate <=> Diphosphate + 15-cis-Phytoene (R04218, EC 2.5.1.32). Catalysed by 15-cis-phytoene synthase: hpnD.
* 1,4-Dihydroxy-2-naphthoyl-CoA <=> 1,4-Dihydroxy-2-naphthoate. 1,4-Dihydroxy-2-naphthoyl-CoA + H2O <=> 1,4-Dihydroxy-2-naphthoate + CoA (R07262, EC 3.1.2.28). Catalysed by 1,4-dihydroxy-2-naphthoyl-CoA hydrolase: OPV09_14980.
* D-Glycerate <=> 2-Phospho-D-glycerate. D-Glycerate + ATP <=> 2-Phospho-D-glycerate + ADP (R08572, EC 2.7.1.165). Catalysed by glycerate 2-kinase: OPV09_09650.
* Glycolate + Oxygen <=> Glyoxylate + Hydrogen peroxide (R00475, EC 1.1.3.15). Catalysed by glycolate dehydrogenase FAD-linked subunit: OPV09_05525; glycolate dehydrogenase FAD-binding subunit: glcE (OPV09_05530); glycolate dehydrogenase iron-sulfur subunit: glcF (OPV09_05535).
* Demethylmenaquinol <=> Menaquinol. Demethylmenaquinol + S-Adenosyl-L-methionine <=> Menaquinol + S-Adenosyl-L-homocysteine (R09736, EC 2.1.1.163). Catalysed by demethylmenaquinone methyltransferase / 2-methoxy-6-polyprenyl-1,4-benzoquinol methylase: ubiE.
* D-Xylulose <=> D-Xylulose 5-phosphate. ATP + D-Xylulose <=> ADP + D-Xylulose 5-phosphate (R01639, EC 2.7.1.17). Catalysed by xylulokinase: xylB (OPV09_16155), xylB (OPV09_24395).
* L-Homocysteine <=> L-Methionine. 5-Methyltetrahydrofolate + L-Homocysteine <=> Tetrahydrofolate + L-Methionine (R00946, EC 2.1.1.13). Catalysed by 5-methyltetrahydrofolate--homocysteine methyltransferase: metH (OPV09_05095).
* Coproporphyrin III <=> Fe-coproporphyrin III. Fe-coproporphyrin III + 2 H+ <=> Coproporphyrin III + Fe2+ (R11329, EC 4.99.1.9). Catalysed by protoporphyrin/coproporphyrin ferrochelatase: hemH.
* L-Tryptophan <=> L-Formylkynurenine. L-Tryptophan + Oxygen <=> L-Formylkynurenine (R00678, EC 1.13.11.11). Catalysed by tryptophan 2,3-dioxygenase: kynA (OPV09_10680).
* 3-Hydroxy-L-kynurenine <=> 3-Hydroxyanthranilate. 3-Hydroxy-L-kynurenine + H2O <=> 3-Hydroxyanthranilate + L-Alanine (R02668, EC 3.7.1.3). Catalysed by kynureninase: kynU (OPV09_10685).
* (S)-3-Hydroxy-3-methylglutaryl-CoA <=> Acetoacetate. (S)-3-Hydroxy-3-methylglutaryl-CoA <=> Acetyl-CoA + Acetoacetate (R01360, EC 4.1.3.4). Catalysed by hydroxymethylglutaryl-CoA lyase: OPV09_00970.
* Indoleglycerol phosphate <=> Indole. Indoleglycerol phosphate <=> Indole + D-Glyceraldehyde 3-phosphate (R02340, EC 4.2.1.20). Catalysed by tryptophan synthase alpha chain: trpA.
* 3-Methyl-2-oxobutanoic acid <=> 2-Dehydropantoate. 5,10-Methylenetetrahydrofolate + 3-Methyl-2-oxobutanoic acid + H2O <=> Tetrahydrofolate + 2-Dehydropantoate (R01226, EC 2.1.2.11). Catalysed by 3-methyl-2-oxobutanoate hydroxymethyltransferase: panB (OPV09_27010).
* Pantetheine 4'-phosphate <=> Dephospho-CoA. ATP + Pantetheine 4'-phosphate <=> Diphosphate + Dephospho-CoA (R03035, EC 2.7.7.3). Catalysed by pantetheine-phosphate adenylyltransferase: coaD (OPV09_01520).
* Acetate <=> Acetyl-CoA. ATP + Acetate + CoA <=> AMP + Diphosphate + Acetyl-CoA (R00235, EC 6.2.1.1). Catalysed by acetyl-CoA synthetase: acs (OPV09_07035).
* IMP <=> Inosine. IMP + H2O <=> Inosine + Orthophosphate (R01126, EC 3.1.3.5). Catalysed by 5'/3'-nucleotidase: surE.
* AMP <=> Adenosine. AMP + H2O <=> Adenosine + Orthophosphate (R00183, EC 3.1.3.5). Catalysed by 5'/3'-nucleotidase: surE.
* Inosine <=> Hypoxanthine. Inosine + Orthophosphate <=> Hypoxanthine + alpha-D-Ribose 1-phosphate (R01863, EC 2.4.2.1). Catalysed by purine-nucleoside phosphorylase: xapA.
* Hypoxanthine <=> Xanthine. Hypoxanthine + NAD+ + H2O <=> Xanthine + NADH + H+ (R01768, EC 1.17.1.4). Catalysed by xanthine dehydrogenase YagR molybdenum-binding subunit: paoC; xanthine dehydrogenase YagT iron-sulfur-binding subunit: paoA.
* Thiamin monophosphate <=> Thiamine. Thiamin monophosphate + H2O <=> Thiamine + Orthophosphate (R02135, EC 3.1.3.100). Catalysed by ribosome biogenesis GTPase / thiamine phosphate phosphatase: rsgA (OPV09_01685), rsgA (OPV09_08960).
* N-Carbamoyl-L-aspartate <=> (S)-Dihydroorotate. (S)-Dihydroorotate + H2O <=> N-Carbamoyl-L-aspartate (R01993, EC 3.5.2.3). Catalysed by dihydroorotase: pyrC (OPV09_28100).
* Orotate + 5-Phospho-alpha-D-ribose 1-diphosphate <=> Orotidine 5'-phosphate. Orotidine 5'-phosphate + Diphosphate <=> Orotate + 5-Phospho-alpha-D-ribose 1-diphosphate (R01870, EC 2.4.2.10). Catalysed by orotate phosphoribosyltransferase: pyrE (OPV09_04915).
* Orotidine 5'-phosphate <=> UMP. Orotidine 5'-phosphate <=> UMP + CO2 (R00965, EC 4.1.1.23). Catalysed by orotidine-5'-phosphate decarboxylase: pyrF (OPV09_07300).
* (S)-Malate <=> Glyoxylate. (S)-Malate + CoA <=> Acetyl-CoA + H2O + Glyoxylate (R00472, EC 2.3.3.9). Catalysed by malate synthase: aceB (OPV09_17805).
* 5-Hydroxyisourate <=> 5-Hydroxy-2-oxo-4-ureido-2,5-dihydro-1H-imidazole-5-carboxylate. 5-Hydroxyisourate + H2O <=> 5-Hydroxy-2-oxo-4-ureido-2,5-dihydro-1H-imidazole-5-carboxylate (R06601, EC 3.5.2.17). Catalysed by 5-hydroxyisourate hydrolase: uraH (OPV09_00110), uraH (OPV09_06285).
* (S)-Allantoin <=> Allantoate. (S)-Allantoin + H2O <=> Allantoate (R02425, EC 3.5.2.5). Catalysed by allantoinase: puuE (OPV09_06290).
* L-Threonine <=> 2-Oxobutanoate. L-Threonine <=> 2-Oxobutanoate + Ammonia (R00996, EC 4.3.1.19). Catalysed by threonine dehydratase: ilvA (OPV09_03925).
* 7,8-Dihydroneopterin 3'-triphosphate <=> 6-Pyruvoyltetrahydropterin. 7,8-Dihydroneopterin 3'-triphosphate <=> 6-Pyruvoyltetrahydropterin + Triphosphate (R04286, EC 4.2.3.12). Catalysed by 6-pyruvoyltetrahydropterin/6-carboxytetrahydropterin synthase: queD.
* L-Tyrosine <=> 3-(4-Hydroxyphenyl)pyruvate. L-Tyrosine + 2-Oxoglutarate <=> 3-(4-Hydroxyphenyl)pyruvate + L-Glutamate (R00734, EC 2.6.1.9). Catalysed by histidinol-phosphate aminotransferase: hisC.
* Homogentisate <=> 4-Maleylacetoacetate. Homogentisate + Oxygen <=> 4-Maleylacetoacetate (R02519, EC 1.13.11.5). Catalysed by homogentisate 1,2-dioxygenase: hmgA (OPV09_16810).
* 4-Maleylacetoacetate <=> 4-Fumarylacetoacetate (R03181, EC 5.2.1.2). Catalysed by maleylacetoacetate isomerase: maiA (OPV09_21310).
* (R)-Pantoate + beta-Alanine <=> Pantothenate. ATP + (R)-Pantoate + beta-Alanine <=> AMP + Diphosphate + Pantothenate (R02473, EC 6.3.2.1). Catalysed by pantoate--beta-alanine ligase: panC (OPV09_10770).
* 3-Oxopropanoate <=> Acetyl-CoA. 3-Oxopropanoate + CoA + NAD+ <=> Acetyl-CoA + CO2 + NADH + H+ (R00705, EC 1.2.1.18, 1.2.1.27). Catalysed by malonate-semialdehyde dehydrogenase (acetylating) / methylmalonate-semialdehyde dehydrogenase: OPV09_12615, OPV09_27660.
* 3-Oxopropanoate <=> Acetyl-CoA. 3-Oxopropanoate + CoA + NADP+ <=> Acetyl-CoA + CO2 + NADPH + H+ (R00706, EC 1.2.1.18). Catalysed by malonate-semialdehyde dehydrogenase (acetylating) / methylmalonate-semialdehyde dehydrogenase: OPV09_12615, OPV09_27660.
* O-Phospho-L-homoserine <=> L-Threonine. O-Phospho-L-homoserine + H2O <=> L-Threonine + Orthophosphate (R01466, EC 4.2.3.1). Catalysed by threonine synthase: thrC (OPV09_14645).
* Dephospho-CoA <=> CoA. ATP + Dephospho-CoA <=> ADP + CoA (R00130, EC 2.7.1.24). Catalysed by dephospho-CoA kinase: coaE (OPV09_06090).
* IPA imine <=> Protodeoxyviolaceinic acid. 2 IPA imine <=> Protodeoxyviolaceinic acid (R11131). Catalysed by violacein biosynthesis protein VioB: vioB (OPV09_17270); violacein biosynthesis protein VioE: vioE (OPV09_17285).
* L-Serine <=> Pyruvate. L-Serine <=> Pyruvate + Ammonia (R00220, EC 4.3.1.19). Catalysed by threonine dehydratase: ilvA.
* 8-Amino-7-(carboxyamino)nonanoate <=> Dethiobiotin. 8-Amino-7-(carboxyamino)nonanoate + ATP <=> Dethiobiotin + ADP + Orthophosphate (R12934, EC 6.3.3.3). Catalysed by dethiobiotin synthetase: bioD.
* L-Histidine <=> Hercynine. L-Histidine + 3 S-Adenosyl-L-methionine + H+ <=> Hercynine + 3 S-Adenosyl-L-homocysteine (R01169, EC 2.1.1.44). Catalysed by L-histidine Nalpha-methyltransferase: egtD (OPV09_12105).
* Sulfate <=> Adenylyl sulfate. ATP + Sulfate <=> Diphosphate + Adenylyl sulfate (R00529, EC 2.7.7.4). Catalysed by sulfate adenylyltransferase subunit 1: OPV09_08795.
* Adenylyl sulfate <=> 3'-Phosphoadenylyl sulfate. ATP + Adenylyl sulfate <=> ADP + 3'-Phosphoadenylyl sulfate (R00509, EC 2.7.1.25). Catalysed by adenylylsulfate kinase: cysC (OPV09_19845).
* 3'-Phosphoadenylyl sulfate <=> Sulfite. Thioredoxin + 3'-Phosphoadenylyl sulfate <=> Thioredoxin disulfide + Sulfite + Adenosine 3',5'-bisphosphate (R02021, EC 1.8.4.8). Catalysed by phosphoadenosine phosphosulfate reductase: OPV09_08805.
* dTDP-4-oxo-6-deoxy-D-glucose <=> dTDP-4-amino-4,6-dideoxy-D-glucose. dTDP-4-amino-4,6-dideoxy-D-glucose + 2-Oxoglutarate <=> dTDP-4-oxo-6-deoxy-D-glucose + L-Glutamate (R02773, EC 2.6.1.33). Catalysed by dTDP-4-amino-4,6-dideoxy-D-glucose transaminase: OPV09_12970.
* (S)-1-Pyrroline-5-carboxylate <=> L-Proline. L-Proline + NAD+ <=> (S)-1-Pyrroline-5-carboxylate + NADH + H+ (R01248, EC 1.5.1.2). Catalysed by pyrroline-5-carboxylate reductase: proC.
* 4-Amino-5-hydroxymethyl-2-methylpyrimidine diphosphate + 4-Methyl-5-(2-phosphooxyethyl)thiazole <=> Thiamin monophosphate. 4-Amino-5-hydroxymethyl-2-methylpyrimidine diphosphate + 4-Methyl-5-(2-phosphooxyethyl)thiazole <=> Diphosphate + Thiamin monophosphate (R03223, EC 2.5.1.3). Catalysed by thiamine-phosphate pyrophosphorylase: thiE.
* 3-(Methylthio)propanoate <=> 3-(Methylthio)propanoyl-CoA. ATP + 3-(Methylthio)propanoate + CoA <=> AMP + Diphosphate + 3-(Methylthio)propanoyl-CoA (R10820, EC 6.2.1.44). Catalysed by 3-(methylthio)propionyl---CoA ligase: OPV09_16265.
* L-Arogenate <=> L-Phenylalanine. L-Arogenate <=> L-Phenylalanine + H2O + CO2 (R00691, EC 4.2.1.51). Catalysed by chorismate mutase / prephenate dehydratase: pheA.
* Nitrate <=> Nitrite. Nitrate + Hydroquinone <=> Nitrite + Quinone + H2O (R09497, EC 1.7.5.1). Catalysed by nitrate reductase / nitrite oxidoreductase, beta subunit: narH; nitrate reductase gamma subunit: narI.
* D-Glucose 1-phosphate <=> D-Glucose 6-phosphate (R08639, EC 5.4.2.2). Catalysed by phosphoglucomutase: OPV09_24340.
* UDP-N-acetyl-alpha-D-glucosamine <=> UDP-N-acetyl-D-mannosamine (R00420, EC 5.1.3.14). Catalysed by UDP-N-acetylglucosamine 2-epimerase (non-hydrolysing): wecB (OPV09_15215).
* Hexadecanoic acid <=> Palmitoyl-CoA. ATP + Hexadecanoic acid + CoA <=> AMP + Palmitoyl-CoA + Diphosphate (R01280, EC 6.2.1.3). Catalysed by long-chain-fatty-acid---CoA ligase: OPV09_11975, OPV09_28160.
* Ubiquinone + NADH + H+ => Ubiquinol + NAD+. Ubiquinone + NADH + H+ + 4 H+ <=> Ubiquinol + NAD+ + 4 H+ (R11945, EC 7.1.1.2). Catalysed by NADH-quinone oxidoreductase subunit E: nuoE (OPV09_21085); NADH-quinone oxidoreductase subunit F: nuoF (OPV09_21080); NADH-quinone oxidoreductase subunit G: nuoG (OPV09_21075); NADH-quinone oxidoreductase subunit H: nuoH (OPV09_21070); NADH-quinone oxidoreductase subunit I: nuoI (OPV09_21065); NADH-quinone oxidoreductase subunit K: nuoK (OPV09_21055); NADH-quinone oxidoreductase subunit L: nuoL (OPV09_21050); NADH-quinone oxidoreductase subunit N: nuoN (OPV09_21040).
* 2-Oxoadipate <=> Glutaryl-CoA. 2-Oxoadipate + CoA + NAD+ <=> Glutaryl-CoA + CO2 + NADH + H+ (R01933, EC 1.2.1.-). Catalysed by 2-oxoglutarate dehydrogenase E2 component (dihydrolipoamide succinyltransferase): odhB (OPV09_21820).
* 3-Oxostearoyl-[acp] <=> (3R)-3-Hydroxyoctadecanoyl-[acyl-carrier protein]. 3-Oxostearoyl-[acp] + NADPH + H+ <=> (3R)-3-Hydroxyoctadecanoyl-[acyl-carrier protein] + NADP+ (R07763, EC 1.1.1.100). Catalysed by 3-oxoacyl-[acyl-carrier protein] reductase: fabG.
* (3R)-3-Hydroxyoctadecanoyl-[acyl-carrier protein] <=> (2E)-Octadecenoyl-[acp]. (3R)-3-Hydroxyoctadecanoyl-[acyl-carrier protein] <=> (2E)-Octadecenoyl-[acp] + H2O (R07764, EC 2.3.1.-, 4.2.1.-). Catalysed by 3-hydroxyacyl-[acyl-carrier-protein] dehydratase: fabZ.
* (2E)-Octadecenoyl-[acp] <=> Octadecanoyl-[acyl-carrier protein]. (2E)-Octadecenoyl-[acp] + NADH + H+ <=> Octadecanoyl-[acyl-carrier protein] + NAD+ (R07765, EC 1.3.1.9). Catalysed by enoyl-[acyl-carrier protein] reductase I: fabI.
* Retinol <=> Retinal. Retinol + NAD+ <=> Retinal + NADH + H+ (R02124, EC 1.1.1.1). Catalysed by S-(hydroxymethyl)glutathione dehydrogenase / alcohol dehydrogenase: OPV09_05395.
* CoA <=> Acyl-carrier protein. CoA + Apo-[acyl-carrier protein] <=> Adenosine 3',5'-bisphosphate + Acyl-carrier protein (R01625, EC 2.7.8.7). Catalysed by holo-[acyl-carrier protein] synthase: acpS (OPV09_20230).
* Acetoacetyl-CoA <=> (S)-3-Hydroxybutanoyl-CoA. (S)-3-Hydroxybutanoyl-CoA + NADP+ <=> Acetoacetyl-CoA + NADPH + H+ (R01976, EC 1.1.1.157). Catalysed by 3-hydroxybutyryl-CoA dehydrogenase: paaH.
* Poly-beta-hydroxybutyrate <=> (R)-3-((R)-3-Hydroxybutanoyloxy)butanoate. Poly-beta-hydroxybutyrate + H2O <=> Poly[(R)-3-hydroxybutanoate]x + (R)-3-((R)-3-Hydroxybutanoyloxy)butanoate (R05118, EC 3.1.1.75). Catalysed by poly(3-hydroxybutyrate) depolymerase: phaZ (OPV09_06670).
* 3-Oxopropanoate <=> beta-Alanine. L-Alanine + 3-Oxopropanoate <=> Pyruvate + beta-Alanine (R00907, EC 2.6.1.18). Catalysed by beta-alanine--pyruvate transaminase: OPV09_06455.
* L-Glutamate <=> L-Glutamine. L-Glutamine + H2O <=> L-Glutamate + Ammonia (R00256, EC 6.3.5.5). Catalysed by carbamoyl-phosphate synthase large subunit: carB; carbamoyl-phosphate synthase small subunit: carA.
* L-Glutamate <=> D-Glutamate (R00260, EC 5.1.1.3). Catalysed by glutamate racemase: murI (OPV09_07020).
* L-Glutamate <=> (S)-1-Pyrroline-5-carboxylate. (S)-1-Pyrroline-5-carboxylate + NAD+ + 2 H2O <=> L-Glutamate + NADH + H+ (R00707, EC 1.2.1.88). Catalysed by RHH-type transcriptional regulator, proline utilization regulon repressor / proline dehydrogenase / delta 1-pyrroline-5-carboxylate dehydrogenase: putA.
* L-erythro-4-Hydroxyglutamate <=> L-1-Pyrroline-3-hydroxy-5-carboxylate. L-1-Pyrroline-3-hydroxy-5-carboxylate + NAD+ + 2 H2O <=> L-erythro-4-Hydroxyglutamate + NADH + H+ (R04444, EC 1.2.1.88). Catalysed by RHH-type transcriptional regulator, proline utilization regulon repressor / proline dehydrogenase / delta 1-pyrroline-5-carboxylate dehydrogenase: putA.
* L-erythro-4-Hydroxyglutamate <=> L-1-Pyrroline-3-hydroxy-5-carboxylate. L-1-Pyrroline-3-hydroxy-5-carboxylate + NADP+ + 2 H2O <=> L-erythro-4-Hydroxyglutamate + NADPH + H+ (R04445, EC 1.2.1.88). Catalysed by RHH-type transcriptional regulator, proline utilization regulon repressor / proline dehydrogenase / delta 1-pyrroline-5-carboxylate dehydrogenase: putA.
* L-erythro-4-Hydroxyglutamate <=> L-4-Hydroxyglutamate semialdehyde. L-erythro-4-Hydroxyglutamate + NADH + H+ <=> L-4-Hydroxyglutamate semialdehyde + NAD+ + H2O (R05051, EC 1.2.1.88). Catalysed by RHH-type transcriptional regulator, proline utilization regulon repressor / proline dehydrogenase / delta 1-pyrroline-5-carboxylate dehydrogenase: putA.
* Glyoxylate <=> Glycolate. Glycolate + Acceptor <=> Glyoxylate + Reduced acceptor (R00476, EC 1.1.99.14). Catalysed by glycolate dehydrogenase FAD-linked subunit: OPV09_05525; glycolate dehydrogenase FAD-binding subunit: glcE; glycolate dehydrogenase iron-sulfur subunit: glcF.
* Hydroxypyruvate <=> 2-Hydroxy-3-oxopropanoate (R01394, EC 5.3.1.22). Catalysed by hydroxypyruvate isomerase: otnI (OPV09_09980).
* Glycine <=> L-2-Amino-3-oxobutanoic acid. Acetyl-CoA + Glycine <=> CoA + L-2-Amino-3-oxobutanoic acid (R00371, EC 2.3.1.29). Catalysed by glycine C-acetyltransferase: kbl (OPV09_14625).
* Acetate <=> Acetyl adenylate. ATP + Acetate <=> Diphosphate + Acetyl adenylate (R00316, EC 6.2.1.1). Catalysed by acetyl-CoA synthetase: acs.
* Acetyl adenylate <=> Acetyl-CoA. Acetyl adenylate + CoA <=> AMP + Acetyl-CoA (R00236, EC 6.2.1.1). Catalysed by acetyl-CoA synthetase: acs.
* Acetaldehyde <=> Acetate. Acetaldehyde + NADP+ + H2O <=> Acetate + NADPH + H+ (R00711, EC 1.2.1.-). Catalysed by aldehyde dehydrogenase: adh (OPV09_06225).
* Pyruvate <=> Acetyl-CoA. Pyruvate + CoA + NAD+ <=> Acetyl-CoA + CO2 + NADH + H+ (R00209, EC 1.2.1.104). Catalysed by pyruvate dehydrogenase E1 component: aceE (OPV09_24225); pyruvate dehydrogenase E2 component (dihydrolipoyllysine-residue acetyltransferase): aceF (OPV09_24220).
* Sulfoacetaldehyde <=> Acetyl phosphate. Sulfoacetaldehyde + Orthophosphate <=> Acetyl phosphate + Sulfite (R05651, EC 2.3.3.15). Catalysed by sulfoacetaldehyde acetyltransferase: xsc (OPV09_10385), xsc (OPV09_10425).
* Methylglyoxal <=> Hydroxyacetone. Methylglyoxal + NADPH + H+ <=> Hydroxyacetone + NADP+ (R02528, EC 1.1.1.-). Catalysed by NADP-dependent alcohol dehydrogenase: OPV09_20755.
* Phosphoenolpyruvate <=> Pyruvate. Nucleoside triphosphate + Pyruvate <=> NDP + Phosphoenolpyruvate (R02320, EC 2.7.1.40). Catalysed by pyruvate kinase: pyk.
* Oxaloacetate <=> L-Aspartate. L-Aspartate + H2O + Oxygen <=> Oxaloacetate + Ammonia + Hydrogen peroxide (R00357, EC 1.4.3.16). Catalysed by L-aspartate oxidase: nadB.
* 2-Oxoglutarate <=> Succinyl-CoA. 2-Oxoglutarate + CoA + NAD+ <=> Succinyl-CoA + CO2 + NADH + H+ (R08549, EC 1.2.1.105). Catalysed by 2-oxoglutarate dehydrogenase E2 component (dihydrolipoamide succinyltransferase): odhB.
* (S)-3-Hydroxyisobutyrate <=> (S)-Methylmalonate semialdehyde. (S)-3-Hydroxyisobutyrate + NAD+ <=> (S)-Methylmalonate semialdehyde + NADH + H+ (R05066, EC 1.1.1.31). Catalysed by 3-hydroxyisobutyrate dehydrogenase: mmsB (OPV09_12435), mmsB (OPV09_27640).
* (S)-Methylmalonate semialdehyde <=> Propanoyl-CoA. (S)-Methylmalonate semialdehyde + CoA + NAD+ <=> Propanoyl-CoA + CO2 + NADH + H+ (R00935, EC 1.2.1.27). Catalysed by malonate-semialdehyde dehydrogenase (acetylating) / methylmalonate-semialdehyde dehydrogenase: OPV09_12615, OPV09_27660.
* (S)-Methylmalonate semialdehyde <=> L-3-Aminoisobutanoate. L-Alanine + (S)-Methylmalonate semialdehyde <=> Pyruvate + L-3-Aminoisobutanoate (R04187, EC 2.6.1.18). Catalysed by beta-alanine--pyruvate transaminase: OPV09_06455.
* Itaconate <=> Itaconyl-CoA. ATP + Itaconate + CoA <=> ADP + Orthophosphate + Itaconyl-CoA (R02404, EC 6.2.1.5). Catalysed by succinyl-CoA synthetase alpha subunit: sucD; succinyl-CoA synthetase beta subunit: sucC.
* 2-Deoxy-5-keto-D-gluconic acid 6-phosphate <=> 2-Deoxy-5-keto-D-gluconic acid. 2-Deoxy-5-keto-D-gluconic acid + ATP <=> 2-Deoxy-5-keto-D-gluconic acid 6-phosphate + ADP (R05661, EC 2.7.1.92). Catalysed by 5-dehydro-2-deoxygluconokinase: iolC (OPV09_12595).
* GDP <=> GTP. GTP + Pyruvate <=> GDP + Phosphoenolpyruvate (R00430, EC 2.7.1.40). Catalysed by pyruvate kinase: pyk.
* Xanthosine 5'-phosphate <=> Xanthosine. Xanthosine 5'-phosphate + H2O <=> Xanthosine + Orthophosphate (R02719, EC 3.1.3.5). Catalysed by 5'/3'-nucleotidase: surE.
* Xanthosine <=> Xanthine. Xanthosine + Orthophosphate <=> Xanthine + alpha-D-Ribose 1-phosphate (R02297, EC 2.4.2.1). Catalysed by purine-nucleoside phosphorylase: xapA.
* dGTP <=> dGMP. dGTP + H2O <=> dGMP + Diphosphate (R01855, EC 3.6.1.-). Catalysed by XTP/dITP diphosphohydrolase: rdgB (OPV09_23335).
* Deoxyguanosine <=> dGMP. dGMP + H2O <=> Deoxyguanosine + Orthophosphate (R01968, EC 3.1.3.5). Catalysed by 5'/3'-nucleotidase: surE.
* Deoxyguanosine <=> Guanine. Deoxyguanosine + Orthophosphate <=> Guanine + 2-Deoxy-D-ribose 1-phosphate (R01969, EC 2.4.2.1). Catalysed by purine-nucleoside phosphorylase: xapA.
* Tetrahydrofolate <=> 10-Formyltetrahydrofolate. 10-Formyltetrahydrofolate + H2O <=> Formate + Tetrahydrofolate (R00944, EC 3.5.1.10). Catalysed by formyltetrahydrofolate deformylase: purU (OPV09_10150).
* Tetrahydrofolate <=> 5,10-Methenyltetrahydrofolate. 5'-Phosphoribosylglycinamide + 5,10-Methenyltetrahydrofolate + H2O <=> 5'-Phosphoribosyl-N-formylglycinamide + Tetrahydrofolate (R04326, EC 2.1.2.2). Catalysed by phosphoribosylglycinamide formyltransferase 1: purN.
* AMP <=> Adenine. AMP + H2O <=> Adenine + D-Ribose 5-phosphate (R00182, EC 3.2.2.4). Catalysed by pyrimidine/purine-5'-nucleotide nucleosidase: ppnN (OPV09_18340).
* Adenosine <=> Adenine. Adenosine + Orthophosphate <=> Adenine + alpha-D-Ribose 1-phosphate (R01561, EC 2.4.2.1). Catalysed by purine-nucleoside phosphorylase: xapA.
* dATP <=> dADP. dATP + Pyruvate <=> dADP + Phosphoenolpyruvate (R01138, EC 2.7.1.40). Catalysed by pyruvate kinase: pyk.
* dADP <=> dAMP. ATP + dAMP <=> ADP + dADP (R01547, EC 2.7.4.3). Catalysed by adenylate kinase: adk.
* dAMP <=> Deoxyadenosine. dAMP + H2O <=> Deoxyadenosine + Orthophosphate (R02088, EC 3.1.3.5). Catalysed by 5'/3'-nucleotidase: surE.
* Deoxyadenosine <=> Adenine. Deoxyadenosine + Orthophosphate <=> Adenine + 2-Deoxy-D-ribose 1-phosphate (R02557, EC 2.4.2.1). Catalysed by purine-nucleoside phosphorylase: xapA.
* Cob(I)yrinate a,c diamide <=> Adenosyl cobyrinate a,c diamide. Cob(I)yrinate a,c diamide + ATP <=> Adenosyl cobyrinate a,c diamide + Triphosphate (R05220, EC 2.5.1.17). Catalysed by cob(I)alamin adenosyltransferase: cobO.
* Hypoxanthine <=> Deoxyinosine. Deoxyinosine + Orthophosphate <=> Hypoxanthine + 2-Deoxy-D-ribose 1-phosphate (R02748, EC 2.4.2.1). Catalysed by purine-nucleoside phosphorylase: xapA.
* Dimethylallyl diphosphate <=> tRNA containing 6-isopentenyladenosine. Dimethylallyl diphosphate + tRNA adenine <=> Diphosphate + tRNA containing 6-isopentenyladenosine (R01122, EC 2.5.1.75). Catalysed by tRNA dimethylallyltransferase: miaA (OPV09_25390).
* D-Fructose <=> D-Fructose 6-phosphate. ATP + D-Fructose <=> ADP + D-Fructose 6-phosphate (R00760, EC 2.7.1.4). Catalysed by fructokinase: OPV09_12460.
* D-Fructose 1-phosphate <=> Glycerone phosphate. D-Fructose 1-phosphate <=> Glycerone phosphate + D-Glyceraldehyde (R02568, EC 4.1.2.13). Catalysed by fructose-bisphosphate aldolase, class II: fba.
* alpha-D-Glucose <=> beta-D-Glucose (R01602, EC 5.1.3.3). Catalysed by aldose 1-epimerase: OPV09_02265, OPV09_18800.
* beta-D-Glucose <=> beta-D-Glucose 6-phosphate. ATP + beta-D-Glucose <=> ADP + beta-D-Glucose 6-phosphate (R01600, EC 2.7.1.2). Catalysed by glucokinase: OPV09_06920.
* CMP <=> Cytosine. CMP + H2O <=> Cytosine + D-Ribose 5-phosphate (R00510, EC 3.2.2.10). Catalysed by pyrimidine/purine-5'-nucleotide nucleosidase: ppnN.
* CMP <=> Cytidine. CMP + H2O <=> Cytidine + Orthophosphate (R00511, EC 3.1.3.5). Catalysed by 5'/3'-nucleotidase: surE.
* CMP <=> Cytidine. ATP + Cytidine <=> ADP + CMP (R00513, EC 2.7.1.48). Catalysed by uridine kinase: udk (OPV09_11255).
* CMP <=> Cytidine. UTP + Cytidine <=> UDP + CMP (R00516). Catalysed by uridine kinase: udk.
* CMP <=> Cytidine. GTP + Cytidine <=> GDP + CMP (R00517, EC 2.7.1.48). Catalysed by uridine kinase: udk.
* CMP <=> Cytidine. dATP + Cytidine <=> dADP + CMP (R01548). Catalysed by uridine kinase: udk.
* CMP <=> Cytidine. dGTP + Cytidine <=> dGDP + CMP (R02091). Catalysed by uridine kinase: udk.
* CMP <=> Cytidine. dCTP + Cytidine <=> dCDP + CMP (R02371). Catalysed by uridine kinase: udk.
* CMP <=> Cytidine. dUTP + Cytidine <=> dUDP + CMP (R02372). Catalysed by uridine kinase: udk.
* CDP <=> CMP. ATP + CMP <=> ADP + CDP (R00512, EC 2.7.4.25). Catalysed by CMP/dCMP kinase: cmk (OPV09_08020).
* dCTP <=> dUTP. dCTP + H2O <=> dUTP + Ammonia (R02325, EC 3.5.4.13). Catalysed by dCTP deaminase: dcd (OPV09_18080).
* dUDP <=> dUMP. ATP + dUMP <=> ADP + dUDP (R02098, EC 2.7.4.9). Catalysed by dTMP kinase: tmk.
* L-Serine <=> 5,10-Methylenetetrahydromethanopterin. L-Serine + 5,6,7,8-Tetrahydromethanopterin <=> 5,10-Methylenetetrahydromethanopterin + Glycine + H2O (R09099, EC 2.1.2.1). Catalysed by glycine hydroxymethyltransferase: glyA.
* Chitin <=> N-Acetyl-D-glucosamine. Chitin + H2O <=> N-Acetyl-D-glucosamine + Chitin (R01206, EC 3.2.1.14). Catalysed by chitinase: OPV09_10475, OPV09_15640.
* Chitin <=> Chitobiose. Chitin + H2O <=> Chitobiose + Chitin (R02334, EC 3.2.1.14). Catalysed by chitinase: OPV09_10475, OPV09_15640.
* Chitobiose <=> N-Acetyl-D-glucosamine. Chitobiose + H2O <=> 2 N-Acetyl-D-glucosamine (R00022, EC 3.2.1.52). Catalysed by beta-N-acetylhexosaminidase: nagZ (OPV09_27810).
* Uroporphyrinogen I <=> Coproporphyrinogen I. Uroporphyrinogen I <=> Coproporphyrinogen I + 4 CO2 (R04972, EC 4.1.1.37). Catalysed by uroporphyrinogen decarboxylase: hemE.
* Heme <=> Heme O. Heme + H2O + trans,trans-Farnesyl diphosphate <=> Heme O + Diphosphate (R07411, EC 2.5.1.141). Catalysed by heme o synthase: cyoE (OPV09_05720).
* Heme O <=> Heme A. Heme O + H2O + 2 Acceptor <=> Heme A + 2 Reduced acceptor (R07412, EC 1.17.99.9). Catalysed by heme a synthase: OPV09_05715.
* Hydroxyproline <=> L-1-Pyrroline-3-hydroxy-5-carboxylate. Hydroxyproline + NAD+ <=> L-1-Pyrroline-3-hydroxy-5-carboxylate + NADH + H+ (R03291, EC 1.5.1.2). Catalysed by pyrroline-5-carboxylate reductase: proC.
* Hydroxyproline <=> L-1-Pyrroline-3-hydroxy-5-carboxylate. Hydroxyproline + NADP+ <=> L-1-Pyrroline-3-hydroxy-5-carboxylate + NADPH + H+ (R03293, EC 1.5.1.2). Catalysed by pyrroline-5-carboxylate reductase: proC.
* alpha-D-Ribose 1-phosphate <=> D-Ribose 5-phosphate (R01057, EC 5.4.2.2). Catalysed by phosphoglucomutase: OPV09_24340.
* UMP <=> Uridine. UMP + H2O <=> Uridine + Orthophosphate (R00963, EC 3.1.3.5). Catalysed by 5'/3'-nucleotidase: surE.
* UMP <=> Uracil. UMP + Diphosphate <=> Uracil + 5-Phospho-alpha-D-ribose 1-diphosphate (R00966, EC 2.4.2.9). Catalysed by uracil phosphoribosyltransferase: upp (OPV09_17825); pyrimidine operon attenuation protein / uracil phosphoribosyltransferase: pyrR (OPV09_25655).
* UMP <=> Uridine. UTP + Uridine <=> UDP + UMP (R00967). Catalysed by uridine kinase: udk.
* UMP <=> Uridine. GTP + Uridine <=> GDP + UMP (R00968, EC 2.7.1.48). Catalysed by uridine kinase: udk.
